T_maritima_iLJ478 (ankueken/network_reduction_by_balanced_complexes): Exchange and demand reactions
Organism: Thermotoga maritima MSB8
39 reactions.

Boundary reactions, cytosol, leaves the system: 5-Methylthioadenosine; Apoprotein; Glycolaldehyde; Adenosine 3',5'-bisphosphate; 4-Hydroxy-benzyl alcohol.

Boundary reactions, extracellular space, leaves the system: Acetate; CO2; Fe2+; H+; Hydrogen; H2O; Hydrogen sulfide; Bicarbonate; Potassium; Maltose; Magnesium; Sodium; Ammonium; Phosphate; Sulfur; Xanthosine; Zinc.

Boundary reactions, cytosol, enters the system: 5-Methylthioadenosine; Apoprotein; Glycolaldehyde; Adenosine 3',5'-bisphosphate; 4-Hydroxy-benzyl alcohol.

Boundary reactions, extracellular space, enters the system: Fe2+; H+; H2O; Bicarbonate; Potassium; Maltose; Magnesium; Sodium; Ammonium; Phosphate; Sulfur; Zinc.